One subsystem of SRR9275330.asm1 (Gibbons-Lab/2021_microbiome_course_data), a genome-scale metabolic model of an organism or community that the file does not name: 13 reactions and 13 genes.
The model file names no subsystems; reactions are grouped by the subsystem or pathway that their identifiers have in BiGG, VMH, KEGG or MetaCyc, so a group may be only a fragment of its pathway.

1. Folate reductase, EC 1.5.1.3
   Folate + NADPH + H+ -> 7,8-Dihydrofolate + NADP+  (cytosol)
   Genes: k141_39_18

2. Formate-tetrahydrofolate ligase, EC 6.3.4.3
   ATP + Formate + 5,6,7,8-Tetrahydrofolate -> 10-Formyltetrahydrofolate + ADP + Phosphate  (cytosol)
   Genes: k141_24_71 or k141_62_152

3. Methenyltetrahydrofolate cyclohydrolase, EC 1.5.1.15, 3.5.4.9
   H2O + 5,10-Methenyltetrahydrofolate <-> 10-Formyltetrahydrofolate + H+  (cytosol)
   Genes: k141_24_71 or k141_62_152

4. Glycolaldehyde dehydrogenase, EC 1.2.1.21
   Glycolaldehyde + H2O + NAD+ -> Glycolate + 2 H+ + NADH  (cytosol)
   Genes: k141_62_23

5. Glycine Cleavage System, EC 1.4.4.2, 1.8.1.4, 2.1.2.10
   Glycine + NAD+ + 5,6,7,8-Tetrahydrofolate -> CO2 + 5,10-Methylenetetrahydrofolate + NADH + Ammonium  (cytosol)
   Genes: k141_62_72 or (k141_17_18 and k141_36_112) or (k141_17_18 and k141_62_72)

6. Methylenetetrahydrofolate dehydrogenase (NADP), EC 1.5.1.5
   5,10-Methylenetetrahydrofolate + NADP+ <-> 5,10-Methenyltetrahydrofolate + NADPH  (cytosol)
   Genes: k141_24_71 or k141_62_152

7. Methenyltetrahydrofolate cyclohydrolase, EC 1.5.1.15, 3.5.4.9
   H2O + 5,10-Methenyltetrahydrofolate -> 10-Formyltetrahydrofolate + H+  (cytosol)
   Genes: k141_62_152

8. Tetrahydrofolate aminomethyltransferase, EC 2.1.2.10
   H2O + 5,10-Methenyltetrahydrofolate -> 5-Formyltetrahydrofolate + H+  (cytosol)
   Genes: k141_62_113

9. 5 formethyltetrahydrofolate cyclo ligase, EC 6.3.3.2
   5-Formyltetrahydrofolate + ATP -> ADP + 5,10-Methenyltetrahydrofolate + Phosphate  (cytosol)
   Genes: k141_36_30

10. Methylenetetrahydrofolate dehydrogenase  NAD, EC 1.5.1.15
   5,10-Methylenetetrahydrofolate + NAD+ -> 5,10-Methenyltetrahydrofolate + NADH  (cytosol)
   Genes: k141_62_152

11. 5 10 methylenetetrahydrofolatereductase  NADPH, EC 1.5.1.20
   2 H+ + 5,10-Methylenetetrahydrofolate + NADPH -> 5-Methyltetrahydrofolate + NADP+  (cytosol)
   Genes: k141_3_45

12. 2-amino-4-hydroxy-6-hydroxymethyldihydropteridine diphosphokinase
   2 Amino 4 hydroxy 6 hydroxymethyl 7 8 dihydropteridine + ATP -> 2 Amino 4 hydroxy 6 hydroxymethyl 7 8 dihydropteridine diphosphate + AMP + H+  (cytosol)
   Genes: k141_39_37 or k141_39_38 or k141_39_39

13. Dihydropteroate synthase, EC 2.5.1.15
   2 Amino 4 hydroxy 6 hydroxymethyl 7 8 dihydropteridine diphosphate + 4-Aminobenzoate -> Dihydropteroate + Diphosphate  (cytosol)
   Genes: k141_39_38

Genes: k141_39_38, k141_39_18, k141_36_30, k141_24_71, k141_62_152, k141_62_23, k141_62_72, k141_17_18, k141_36_112, k141_39_37, k141_39_39, k141_3_45, k141_62_113

Subsystem: Folate Metabolism